A KEGG organism pathway
Organism: Calothrix sp. NIES-2098 (Prokaryotes > Bacteria > Cyanobacteriota > Calothrix) (part 2 of 3)
Derived from the reference map by orthology, which does not show that the pathway is active here.

Reaction sequence 18 (genes listed for only part of it)
(2) (S)-2-Acetolactate <=> 3-Hydroxy-3-methyl-2-oxobutanoic acid (R05071, EC 1.1.1.86). Catalysed by ketol-acid reductoisomerase: NIES2098_56870.
(3) 3-Hydroxy-3-methyl-2-oxobutanoic acid <=> (R)-2,3-Dihydroxy-3-methylbutanoate. (R)-2,3-Dihydroxy-3-methylbutanoate + NADP+ <=> 3-Hydroxy-3-methyl-2-oxobutanoic acid + NADPH + H+ (R04440, EC 1.1.1.86). Catalysed by ketol-acid reductoisomerase: NIES2098_56870.
  Alternative to steps 2-3: (S)-2-Acetolactate => (R)-2,3-Dihydroxy-3-methylbutanoate. (R)-2,3-Dihydroxy-3-methylbutanoate + NADP+ <=> (S)-2-Acetolactate + NADPH + H+ (R04439, EC 1.1.1.86). Catalysed by ketol-acid reductoisomerase: NIES2098_56870.
(4) (R)-2,3-Dihydroxy-3-methylbutanoate <=> 3-Methyl-2-oxobutanoic acid. (R)-2,3-Dihydroxy-3-methylbutanoate <=> 3-Methyl-2-oxobutanoic acid + H2O (R04441, EC 4.2.1.9). Catalysed by dihydroxy-acid dehydratase: NIES2098_08760, NIES2098_33560.
(5) 3-Methyl-2-oxobutanoic acid <=> L-Valine. Reaction R01214. No gene is listed for this step.
(6) New starting compound: 2-Oxobutanoate <=> (S)-2-Aceto-2-hydroxybutanoate. Pyruvate + 2-Oxobutanoate <=> (S)-2-Aceto-2-hydroxybutanoate + CO2 (R08648, EC 2.2.1.6). Catalysed by acetolactate synthase I/II/III large subunit: NIES2098_29510, NIES2098_44760, NIES2098_66990; acetolactate synthase I/III small subunit: NIES2098_46670.
(7) (S)-2-Aceto-2-hydroxybutanoate <=> (R)-3-Hydroxy-3-methyl-2-oxopentanoate (R05069, EC 1.1.1.86). Catalysed by ketol-acid reductoisomerase: NIES2098_56870.
(8) (R)-3-Hydroxy-3-methyl-2-oxopentanoate <=> (R)-2,3-Dihydroxy-3-methylpentanoate. (R)-2,3-Dihydroxy-3-methylpentanoate + NADP+ <=> (R)-3-Hydroxy-3-methyl-2-oxopentanoate + NADPH + H+ (R05068, EC 1.1.1.86). Catalysed by ketol-acid reductoisomerase: NIES2098_56870.
(9) (R)-2,3-Dihydroxy-3-methylpentanoate <=> (S)-3-Methyl-2-oxopentanoic acid. (R)-2,3-Dihydroxy-3-methylpentanoate <=> (S)-3-Methyl-2-oxopentanoic acid + H2O (R05070, EC 4.2.1.9). Catalysed by dihydroxy-acid dehydratase: NIES2098_08760, NIES2098_33560.
(10) (S)-3-Methyl-2-oxopentanoic acid <=> L-Isoleucine. Reaction R02199. No gene is listed for this step.

Reaction sequence 19 (genes listed for only part of it)
(1) GTP <=> 2,5-Diamino-6-(5-phospho-D-ribosylamino)pyrimidin-4(3H)-one. GTP + 4 H2O <=> Formate + 2,5-Diamino-6-(5-phospho-D-ribosylamino)pyrimidin-4(3H)-one + 2 Orthophosphate (R00425, EC 3.5.4.25). Catalysed by 3,4-dihydroxy 2-butanone 4-phosphate synthase / GTP cyclohydrolase II: NIES2098_60380.
(2) 2,5-Diamino-6-(5-phospho-D-ribosylamino)pyrimidin-4(3H)-one <=> 5-Amino-6-(5'-phosphoribosylamino)uracil. 2,5-Diamino-6-(5-phospho-D-ribosylamino)pyrimidin-4(3H)-one + H2O <=> 5-Amino-6-(5'-phosphoribosylamino)uracil + Ammonia (R03459, EC 3.5.4.26). Catalysed by diaminohydroxyphosphoribosylaminopyrimidine deaminase / 5-amino-6-(5-phosphoribosylamino)uracil reductase: NIES2098_47170.
(3) 5-Amino-6-(5'-phosphoribosylamino)uracil <=> 5-Amino-6-(5'-phospho-D-ribitylamino)uracil. 5-Amino-6-(5'-phospho-D-ribitylamino)uracil + NADP+ <=> 5-Amino-6-(5'-phosphoribosylamino)uracil + NADPH + H+ (R03458, EC 1.1.1.193). Catalysed by diaminohydroxyphosphoribosylaminopyrimidine deaminase / 5-amino-6-(5-phosphoribosylamino)uracil reductase: NIES2098_47170.
(4) 5-Amino-6-(5'-phospho-D-ribitylamino)uracil <=> 5-Amino-6-(1-D-ribitylamino)uracil. Reaction R07280. No gene is listed for this step.
(5) New starting compound: D-Ribulose 5-phosphate <=> L-3,4-Dihydroxybutan-2-one 4-phosphate. D-Ribulose 5-phosphate <=> L-3,4-Dihydroxybutan-2-one 4-phosphate + Formate (R07281, EC 4.1.99.12). Catalysed by 3,4-dihydroxy 2-butanone 4-phosphate synthase / GTP cyclohydrolase II: NIES2098_60380.
(6) 5-Amino-6-(1-D-ribitylamino)uracil + L-3,4-Dihydroxybutan-2-one 4-phosphate <=> 6,7-Dimethyl-8-(D-ribityl)lumazine. 5-Amino-6-(1-D-ribitylamino)uracil + L-3,4-Dihydroxybutan-2-one 4-phosphate <=> 6,7-Dimethyl-8-(D-ribityl)lumazine + 2 H2O + Orthophosphate (R04457, EC 2.5.1.78). Catalysed by 6,7-dimethyl-8-ribityllumazine synthase: NIES2098_27840.
(7) 6,7-Dimethyl-8-(D-ribityl)lumazine <=> Riboflavin. 2 6,7-Dimethyl-8-(D-ribityl)lumazine <=> Riboflavin + 5-Amino-6-(1-D-ribitylamino)uracil (R00066, EC 2.5.1.9). Catalysed by riboflavin synthase: NIES2098_56740.
(8) Riboflavin <=> FMN. ATP + Riboflavin <=> ADP + FMN (R00549, EC 2.7.1.26). Catalysed by riboflavin kinase / FMN adenylyltransferase: NIES2098_50900.
(9) FMN <=> FAD. ATP + FMN <=> Diphosphate + FAD (R00161, EC 2.7.7.2). Catalysed by riboflavin kinase / FMN adenylyltransferase: NIES2098_50900.

Reaction sequence 20 (genes listed for only part of it)
(1) Phosphoenolpyruvate + D-Erythrose 4-phosphate <=> 2-Dehydro-3-deoxy-D-arabino-heptonate 7-phosphate. Phosphoenolpyruvate + D-Erythrose 4-phosphate + H2O <=> 2-Dehydro-3-deoxy-D-arabino-heptonate 7-phosphate + Orthophosphate (R01826, EC 2.5.1.54). Catalysed by 3-deoxy-7-phosphoheptulonate synthase: NIES2098_19000; 3-deoxy-7-phosphoheptulonate synthase: NIES2098_00740, ccmA (NIES2098_19080).
(2) 2-Dehydro-3-deoxy-D-arabino-heptonate 7-phosphate <=> 3-Dehydroquinate. 2-Dehydro-3-deoxy-D-arabino-heptonate 7-phosphate <=> 3-Dehydroquinate + Orthophosphate (R03083, EC 4.2.3.4). Catalysed by 3-dehydroquinate synthase: NIES2098_37690, NIES2098_71070.
(3) 3-Dehydroquinate <=> 3-Dehydroshikimate. 3-Dehydroquinate <=> 3-Dehydroshikimate + H2O (R03084, EC 4.2.1.10). Catalysed by 3-dehydroquinate dehydratase II: NIES2098_70490.
(4) 3-Dehydroshikimate <=> Shikimate. Reaction R02413. No gene is listed for this step.
(5) Shikimate <=> Shikimate 3-phosphate. ATP + Shikimate <=> ADP + Shikimate 3-phosphate (R02412, EC 2.7.1.71). Catalysed by shikimate kinase: NIES2098_56300.
(6) Shikimate 3-phosphate <=> 5-O-(1-Carboxyvinyl)-3-phosphoshikimate. Phosphoenolpyruvate + Shikimate 3-phosphate <=> Orthophosphate + 5-O-(1-Carboxyvinyl)-3-phosphoshikimate (R03460, EC 2.5.1.19). Catalysed by 3-phosphoshikimate 1-carboxyvinyltransferase: NIES2098_39860.
(7) 5-O-(1-Carboxyvinyl)-3-phosphoshikimate <=> Chorismate. 5-O-(1-Carboxyvinyl)-3-phosphoshikimate <=> Chorismate + Orthophosphate (R01714, EC 4.2.3.5). Catalysed by chorismate synthase: NIES2098_09620.

Reaction sequence 21 (genes listed for only part of it)
(1) Acetyl-CoA + Oxaloacetate <=> Citrate. Citrate + CoA <=> Acetyl-CoA + H2O + Oxaloacetate (R00351, EC 2.3.3.1). Catalysed by citrate synthase: NIES2098_45150.
(2) Citrate <=> cis-Aconitate. Citrate <=> cis-Aconitate + H2O (R01325, EC 4.2.1.3). Catalysed by aconitate hydratase 2 / 2-methylisocitrate dehydratase: NIES2098_46890.
(3) cis-Aconitate <=> Isocitrate. Isocitrate <=> cis-Aconitate + H2O (R01900, EC 4.2.1.3). Catalysed by aconitate hydratase 2 / 2-methylisocitrate dehydratase: NIES2098_46890.
(4) Isocitrate <=> Glyoxylate. Reaction R00479. No gene is listed for this step.
(5) Acetyl-CoA + Glyoxylate => (S)-Malate. Reaction R00472 or R00473 then R10612. No gene is listed for this step.
(6) (S)-Malate <=> Oxaloacetate. (S)-Malate + NAD+ <=> Oxaloacetate + NADH + H+ (R00342, EC 1.1.1.37). Catalysed by malate dehydrogenase: NIES2098_61410.

Reaction sequence 22 (genes listed for only part of it)
(1) L-Valine <=> 3-Methyl-2-oxobutanoic acid. Reaction R01214. No gene is listed for this step.
(2) 3-Methyl-2-oxobutanoic acid <=> 2-Dehydropantoate. 5,10-Methylenetetrahydrofolate + 3-Methyl-2-oxobutanoic acid + H2O <=> Tetrahydrofolate + 2-Dehydropantoate (R01226, EC 2.1.2.11). Catalysed by 3-methyl-2-oxobutanoate hydroxymethyltransferase: NIES2098_63400.
(3) 2-Dehydropantoate <=> (R)-Pantoate. (R)-Pantoate + NADP+ <=> 2-Dehydropantoate + NADPH + H+ (R02472, EC 1.1.1.169). Catalysed by 2-dehydropantoate 2-reductase: NIES2098_03910.
(4) New starting compound: L-Aspartate <=> beta-Alanine. L-Aspartate <=> beta-Alanine + CO2 (R00489, EC 4.1.1.11). Catalysed by aspartate 1-decarboxylase: NIES2098_60800.
(5) (R)-Pantoate + beta-Alanine <=> Pantothenate. ATP + (R)-Pantoate + beta-Alanine <=> AMP + Diphosphate + Pantothenate (R02473, EC 6.3.2.1). Catalysed by pantoate ligase / CMP/dCMP kinase: NIES2098_02000.

Reaction sequence 23
(1) Chorismate <=> Prephenate (R01715, EC 5.4.99.5). Catalysed by chorismate mutase: NIES2098_11800.
(2) Prephenate <=> Phenylpyruvate. Prephenate <=> Phenylpyruvate + H2O + CO2 (R01373, EC 4.2.1.51). Catalysed by prephenate dehydratase: NIES2098_46420.
(3) Phenylpyruvate <=> L-Phenylalanine. L-Phenylalanine + 2-Oxoglutarate <=> Phenylpyruvate + L-Glutamate (R00694, EC 2.6.1.1, 2.6.1.9). Catalysed by aspartate aminotransferase: NIES2098_16040; histidinol-phosphate aminotransferase: NIES2098_05810, NIES2098_61960.

Further reactions
  trans,trans-Farnesyl diphosphate <=> Presqualene diphosphate. 2 trans,trans-Farnesyl diphosphate <=> Diphosphate + Presqualene diphosphate (R00702, EC 2.5.1.21). Catalysed by farnesyl-diphosphate farnesyltransferase: NIES2098_38370.
  Presqualene diphosphate <=> Squalene. Presqualene diphosphate + NADPH + H+ <=> Diphosphate + Squalene + NADP+ (R02872, EC 2.5.1.21). Catalysed by farnesyl-diphosphate farnesyltransferase: NIES2098_38370.
  3-Oxo-OPC8-CoA <=> OPC6-CoA. OPC6-CoA + Acetyl-CoA <=> CoA + 3-Oxo-OPC8-CoA (R07891, EC 2.3.1.16). Catalysed by acetyl-CoA acyltransferase: NIES2098_50800.
  3-Oxo-OPC6-CoA <=> OPC4-CoA. OPC4-CoA + Acetyl-CoA <=> CoA + 3-Oxo-OPC6-CoA (R07895, EC 2.3.1.16). Catalysed by acetyl-CoA acyltransferase: NIES2098_50800.
  3-Oxo-OPC4-CoA <=> (+)-7-Isojasmonic acid CoA. (+)-7-Isojasmonic acid CoA + Acetyl-CoA <=> CoA + 3-Oxo-OPC4-CoA (R07899, EC 2.3.1.16). Catalysed by acetyl-CoA acyltransferase: NIES2098_50800.
  Acetyl-CoA <=> Acetoacetyl-CoA. 2 Acetyl-CoA <=> CoA + Acetoacetyl-CoA (R00238, EC 2.3.1.16, 2.3.1.9). Catalysed by acetyl-CoA C-acetyltransferase: NIES2098_16240; acetyl-CoA acyltransferase: NIES2098_50800.
  trans-Anhydromevalonate 5-phosphate <=> Isopentenyl phosphate. trans-Anhydromevalonate 5-phosphate <=> Isopentenyl phosphate + CO2 (R12895, EC 4.1.1.126). Catalysed by flavin prenyltransferase: NIES2098_56340.
  Chorismate <=> 4-Hydroxybenzoate. 4-Hydroxybenzoate + Pyruvate <=> Chorismate (R01302, EC 4.1.3.40). Catalysed by chorismate lyase: NIES2098_59920.
  4-Hydroxybenzoate + all-trans-Polyprenyl diphosphate <=> 4-Hydroxy-3-polyprenylbenzoate. all-trans-Polyprenyl diphosphate + 4-Hydroxybenzoate <=> 4-Hydroxy-3-polyprenylbenzoate + Diphosphate (R05000, EC 2.5.1.39). Catalysed by 4-hydroxybenzoate polyprenyltransferase: NIES2098_19730.
  4-Hydroxy-3-polyprenylbenzoate <=> 2-Polyprenylphenol. 2-Polyprenylphenol + CO2 <=> 4-Hydroxy-3-polyprenylbenzoate (R04985, EC 4.1.1.98). Catalysed by 4-hydroxy-3-polyprenylbenzoate decarboxylase: NIES2098_00440; flavin prenyltransferase: NIES2098_56340.
  2-Polyprenyl-6-methoxyphenol <=> 2-Methoxy-6-all-trans-polyprenyl-1,4-benzoquinol. 2-Polyprenyl-6-methoxyphenol + Oxygen <=> 2-Methoxy-6-all-trans-polyprenyl-1,4-benzoquinol + H2O (R12658, EC 1.14.13.-). Catalysed by 2-octaprenyl-6-methoxyphenol hydroxylase: NIES2098_45530.
  D-Fructose 6-phosphate <=> D-Mannose 6-phosphate. D-Mannose 6-phosphate <=> D-Fructose 6-phosphate (R00772, EC 5.3.1.8). Catalysed by mannose-6-phosphate isomerase: NIES2098_46500, NIES2098_53670.
  D-Mannose 6-phosphate <=> D-Mannose 1-phosphate (R01818, EC 5.4.2.8). Catalysed by mannose-1-phosphate guanylyltransferase / phosphomannomutase: NIES2098_64970.
  D-Mannose 1-phosphate <=> GDP-mannose. GTP + D-Mannose 1-phosphate <=> Diphosphate + GDP-mannose (R00885, EC 2.7.7.13). Catalysed by mannose-1-phosphate guanylyltransferase: NIES2098_56430; mannose-1-phosphate guanylyltransferase: NIES2098_65640; mannose-1-phosphate guanylyltransferase / phosphomannomutase: NIES2098_64970.
  Isopenicillin N <=> Penicillin N (R04147, EC 5.1.1.17). Catalysed by isopenicillin-N epimerase: NIES2098_14720.
  Uroporphyrinogen III <=> Precorrin 2. 2 S-Adenosyl-L-methionine + Uroporphyrinogen III <=> 2 S-Adenosyl-L-homocysteine + Precorrin 2 (R03194, EC 2.1.1.107). Catalysed by uroporphyrin-III C-methyltransferase: NIES2098_44390; uroporphyrinogen III methyltransferase / synthase: NIES2098_40940.
  Anthraniloyl-CoA <=> 2-Methylquinolin-4-ol. Anthraniloyl-CoA + 2 Malonyl-CoA <=> 2-Methylquinolin-4-ol + 3 CO2 + 3 CoA (R12049, EC 2.3.1.-). Catalysed by acyl carrier protein: NIES2098_27070.
  Indoleglycerol phosphate <=> Indole. Indoleglycerol phosphate <=> Indole + D-Glyceraldehyde 3-phosphate (R02340, EC 4.2.1.20). Catalysed by tryptophan synthase alpha chain: NIES2098_37170; tryptophan synthase beta chain: trpB.
  L-Methionine <=> S-Adenosyl-L-methionine. Orthophosphate + Diphosphate + S-Adenosyl-L-methionine <=> ATP + L-Methionine + H2O (R00177, EC 2.5.1.6). Catalysed by S-adenosylmethionine synthetase: NIES2098_36490, NIES2098_45650.
  L-4-Hydroxyphenylglycine + L-Arginine + L-Serine <=> Nocardicin G. 5 ATP + 3 L-4-Hydroxyphenylglycine + L-Arginine + L-Serine + H2O <=> 5 AMP + 5 Diphosphate + Nocardicin G + L-4-Hydroxyphenylglycyl-L-arginine (R10880). Catalysed by MbtH protein: NIES2098_33480.
  L-Tryptophan <=> Tryptamine. L-Tryptophan <=> Tryptamine + CO2 (R00685, EC 4.1.1.105, 4.1.1.28). Catalysed by aromatic-L-amino-acid/L-tryptophan decarboxylase: NIES2098_00790.
  beta-Carotene <=> Echinenone. beta-Carotene + 2 Reduced acceptor + 2 Oxygen <=> Echinenone + 2 Acceptor + 3 H2O (R05345, EC 1.14.99.63). Catalysed by beta-carotene/zeaxanthin 4-ketolase: NIES2098_00100, NIES2098_59210.
  Echinenone <=> Canthaxanthin. Echinenone + 2 Reduced acceptor + 2 Oxygen <=> Canthaxanthin + 2 Acceptor + 3 H2O (R07563, EC 1.14.99.63). Catalysed by beta-carotene/zeaxanthin 4-ketolase: NIES2098_00100, NIES2098_59210.
  L-Arogenate <=> L-Tyrosine. L-Arogenate + NADP+ <=> L-Tyrosine + CO2 + NADPH + H+ (R00733, EC 1.3.1.78). Catalysed by arogenate dehydrogenase (NADP+): NIES2098_19220.
  L-Arogenate <=> L-Phenylalanine. L-Arogenate <=> L-Phenylalanine + H2O + CO2 (R00691, EC 4.2.1.51). Catalysed by prephenate dehydratase: NIES2098_46420.
  L-Histidine => Hercynine. L-Histidine + 3 S-Adenosyl-L-methionine + H+ <=> Hercynine + 3 S-Adenosyl-L-homocysteine (R01169, EC 2.1.1.44). Catalysed by L-histidine Nalpha-methyltransferase: NIES2098_08160.
  trans,trans-Farnesyl diphosphate <=> di-trans,poly-cis-Undecaprenyl diphosphate. trans,trans-Farnesyl diphosphate + 8 Isopentenyl diphosphate <=> di-trans,poly-cis-Undecaprenyl diphosphate + 8 Diphosphate (R06447, EC 2.5.1.31). Catalysed by undecaprenyl diphosphate synthase: NIES2098_06450, NIES2098_25810.
  Acyl-carrier protein + Malonyl-CoA <=> Malonyl-[acyl-carrier protein]. Malonyl-CoA + Acyl-carrier protein <=> CoA + Malonyl-[acyl-carrier protein] (R01626, EC 2.3.1.39). Catalysed by [acyl-carrier-protein] S-malonyltransferase: NIES2098_62270.
  Acetyl-CoA <=> Malonyl-CoA. ATP + Acetyl-CoA + HCO3- <=> ADP + Orthophosphate + Malonyl-CoA (R00742, EC 6.4.1.2). Catalysed by acetyl-CoA carboxylase, biotin carboxylase subunit: NIES2098_59940; acetyl-CoA carboxylase carboxyl transferase subunit alpha: NIES2098_27740; acetyl-CoA carboxylase carboxyl transferase subunit beta: NIES2098_13470; acetyl-CoA carboxylase biotin carboxyl carrier protein: NIES2098_35480.
  Acetaldehyde <=> Acetate. Acetaldehyde + NAD+ + H2O <=> Acetate + NADH + H+ (R00710, EC 1.2.1.3). Catalysed by aldehyde dehydrogenase (NAD+): NIES2098_40210, NIES2098_58610.
  Acetate <=> Acetyl-CoA. ATP + Acetate + CoA <=> AMP + Diphosphate + Acetyl-CoA (R00235, EC 6.2.1.1). Catalysed by acetyl-CoA synthetase: NIES2098_48960, NIES2098_56490.
  Propanoyl-CoA + Acetyl-CoA <=> 2-Methylacetoacetyl-CoA. Propanoyl-CoA + Acetyl-CoA <=> CoA + 2-Methylacetoacetyl-CoA (R00927, EC 2.3.1.16). Catalysed by acetyl-CoA acyltransferase: NIES2098_50800.
  cis-beta-D-Glucosyl-2-hydroxycinnamate <=> cis-2-Hydroxycinnamate. cis-beta-D-Glucosyl-2-hydroxycinnamate + H2O <=> cis-2-Hydroxycinnamate + D-Glucose (R04998, EC 3.2.1.21). Catalysed by beta-glucosidase: NIES2098_19990.
  Malonyl-CoA <=> Dodecanoyl-[acyl-carrier protein]. Malonyl-CoA + Acetyl-CoA <=> Dodecanoyl-[acyl-carrier protein] (R11671). Catalysed by 3-oxoacyl-[acyl-carrier protein] reductase: NIES2098_02880, NIES2098_32200, NIES2098_38010, fabG (NIES2098_63580); enoyl-[acyl-carrier protein] reductase I: NIES2098_64050; [acyl-carrier-protein] S-malonyltransferase: NIES2098_62270.
  L-Aspartate <=> Oxaloacetate. L-Aspartate + 2-Oxoglutarate <=> Oxaloacetate + L-Glutamate (R00355, EC 2.6.1.1). Catalysed by aspartate aminotransferase: NIES2098_16040.
  Phosphoenolpyruvate + Glycerone <=> Pyruvate + Glycerone phosphate (R01012, EC 2.7.1.121). Catalysed by phosphoenolpyruvate---glycerone phosphotransferase subunit DhaK: NIES2098_12690.
  Pyruvate <=> Phosphoenolpyruvate. ATP + Pyruvate + H2O <=> AMP + Phosphoenolpyruvate + Orthophosphate (R00199, EC 2.7.9.2). Catalysed by pyruvate, water dikinase: NIES2098_06510, NIES2098_49850, NIES2098_50010, NIES2098_55950.
  Pyruvate <=> Phosphoenolpyruvate. ATP + Pyruvate <=> ADP + Phosphoenolpyruvate (R00200, EC 2.7.1.40). Catalysed by pyruvate kinase: NIES2098_13370, pykF4 (NIES2098_45570), NIES2098_54060.
  Pyruvate <=> Acetyl-CoA. Pyruvate + CoA + NAD+ <=> Acetyl-CoA + CO2 + NADH + H+ (R00209, EC 1.2.1.104). Catalysed by pyruvate dehydrogenase E1 component subunit alpha: NIES2098_36240; pyruvate dehydrogenase E1 component subunit beta: NIES2098_47520; dihydrolipoyl dehydrogenase: NIES2098_12160; pyruvate dehydrogenase E2 component (dihydrolipoyllysine-residue acetyltransferase): NIES2098_52130.
  Pyruvate <=> Acetyl-CoA. 2 Reduced ferredoxin + Acetyl-CoA + CO2 + 2 H+ <=> 2 Oxidized ferredoxin + Pyruvate + CoA (R01196, EC 1.2.7.1). Catalysed by pyruvate-ferredoxin/flavodoxin oxidoreductase: nifJ (NIES2098_53350), NIES2098_67510.
  4-Coumarate <=> 4-Hydroxystyrene. 4-Coumarate <=> 4-Hydroxystyrene + CO2 (R02952, EC 4.1.1.102). Catalysed by flavin prenyltransferase: NIES2098_56340.
  Sinapyl alcohol <=> Syringyl lignin (R03919, EC 1.11.1.21). Catalysed by catalase-peroxidase: NIES2098_26590.
  3,4-Dihydroxy-L-phenylalanine <=> Dopamine. 3,4-Dihydroxy-L-phenylalanine <=> Dopamine + CO2 (R02080, EC 4.1.1.28). Catalysed by aromatic-L-amino-acid/L-tryptophan decarboxylase: NIES2098_00790.
  Dopamine <=> 3,4-Dihydroxyphenylacetaldehyde. Dopamine + H2O + Oxygen <=> 3,4-Dihydroxyphenylacetaldehyde + Ammonia + Hydrogen peroxide (R04300, EC 1.4.3.21, 1.4.3.4). Catalysed by monoamine oxidase: NIES2098_24250; primary-amine oxidase: NIES2098_49990.
  (S)-4-Hydroxymandelate <=> 4-Hydroxyphenylglyoxylate. (S)-4-Hydroxymandelate + Oxygen <=> 4-Hydroxyphenylglyoxylate + Hydrogen peroxide (R06633, EC 1.1.3.46). Catalysed by 4-hydroxymandelate oxidase: NIES2098_15540.
  L-Tyrosine <=> 3-(4-Hydroxyphenyl)pyruvate. L-Tyrosine + 2-Oxoglutarate <=> 3-(4-Hydroxyphenyl)pyruvate + L-Glutamate (R00734, EC 2.6.1.1, 2.6.1.9). Catalysed by aspartate aminotransferase: NIES2098_16040; histidinol-phosphate aminotransferase: NIES2098_05810, NIES2098_61960.
  L-Tyrosine <=> Tyramine. L-Tyrosine <=> Tyramine + CO2 (R00736, EC 4.1.1.28). Catalysed by aromatic-L-amino-acid/L-tryptophan decarboxylase: NIES2098_00790.
  Coniferyl alcohol <=> Guaiacyl lignin (R02596, EC 1.11.1.21). Catalysed by catalase-peroxidase: NIES2098_26590.
  4-Coumaryl alcohol <=> p-Hydroxyphenyl lignin (R04007, EC 1.11.1.21). Catalysed by catalase-peroxidase: NIES2098_26590.
  Geranylgeranyl diphosphate <=> Phytyl diphosphate. Geranylgeranyl diphosphate + 3 H+ + 3 NADPH <=> Phytyl diphosphate + 3 NADP+ (R02063, EC 1.3.1.83). Catalysed by geranylgeranyl diphosphate/geranylgeranyl-bacteriochlorophyllide a reductase: NIES2098_01640.
  Geranylgeranyl diphosphate <=> all-trans-Nonaprenyl diphosphate. Geranylgeranyl diphosphate + 5 Isopentenyl diphosphate <=> all-trans-Nonaprenyl diphosphate + 5 Diphosphate (R09251, EC 2.5.1.85). Catalysed by all-trans-nonaprenyl-diphosphate synthase: NIES2098_47760.
  Dimethylallyl diphosphate <=> tRNA containing 6-isopentenyladenosine. Dimethylallyl diphosphate + tRNA adenine <=> Diphosphate + tRNA containing 6-isopentenyladenosine (R01122, EC 2.5.1.75). Catalysed by tRNA dimethylallyltransferase: NIES2098_52960.
  Dimethylallyl diphosphate <=> 1-Hydroxy-2-methyl-2-butenyl 4-diphosphate. Dimethylallyl diphosphate + 2 Oxidized ferredoxin + H2O <=> 1-Hydroxy-2-methyl-2-butenyl 4-diphosphate + 2 Reduced ferredoxin + 2 H+ (R08210, EC 1.17.7.4). Catalysed by 4-hydroxy-3-methylbut-2-en-1-yl diphosphate reductase: NIES2098_17090.
  Menaquinone <=> Menaquinol. Menaquinone + H+ + NADH <=> Menaquinol + NAD+ (R02964, EC 1.6.5.2). Catalysed by NAD(P)H dehydrogenase (quinone): NIES2098_19100.
  Phylloquinol <=> Phylloquinone. Phylloquinone + NADH + H+ <=> Phylloquinol + NAD+ (R03816, EC 1.6.5.2). Catalysed by NAD(P)H dehydrogenase (quinone): NIES2098_19100.
  L-Valine <=> 3-Methyl-2-oxobutanoic acid. L-Valine + Pyruvate <=> 3-Methyl-2-oxobutanoic acid + L-Alanine (R01215, EC 2.6.1.66). Catalysed by valine--pyruvate aminotransferase: avtA (NIES2098_17260).
  2-Oxoglutarate <=> Succinyl-CoA. 2-Oxoglutarate + CoA + NAD+ <=> Succinyl-CoA + CO2 + NADH + H+ (R08549, EC 1.2.1.105). Catalysed by dihydrolipoyl dehydrogenase: NIES2098_12160.
  L-Glutamate <=> L-Glutamyl 5-phosphate. ATP + L-Glutamate <=> ADP + L-Glutamyl 5-phosphate (R00239, EC 2.7.2.11). Catalysed by glutamate 5-kinase: NIES2098_70790.
  L-Glutamate <=> N-Acetyl-L-glutamate. Acetyl-CoA + L-Glutamate <=> CoA + N-Acetyl-L-glutamate (R00259, EC 2.3.1.1). Catalysed by amino-acid N-acetyltransferase: NIES2098_44990; glutamate N-acetyltransferase / amino-acid N-acetyltransferase: NIES2098_70880.
  N-Acetyl-L-glutamate <=> N-Acetyl-L-glutamate 5-phosphate. ATP + N-Acetyl-L-glutamate <=> ADP + N-Acetyl-L-glutamate 5-phosphate (R02649, EC 2.7.2.8). Catalysed by acetylglutamate kinase: NIES2098_56280.
  Uroporphyrinogen I <=> Coproporphyrinogen I. Uroporphyrinogen I <=> Coproporphyrinogen I + 4 CO2 (R04972, EC 4.1.1.37). Catalysed by uroporphyrinogen decarboxylase: NIES2098_05600.
  Protoporphyrin <=> Magnesium protoporphyrin. ATP + Protoporphyrin + Magnesium cation + H2O <=> ADP + Orthophosphate + Magnesium protoporphyrin + 2 H+ (R03877, EC 6.6.1.1). Catalysed by magnesium chelatase subunit H: chlH (NIES2098_21760), NIES2098_41410; magnesium chelatase subunit D: NIES2098_49280; magnesium chelatase subunit I: NIES2098_52790.
  Magnesium protoporphyrin <=> Magnesium protoporphyrin monomethyl ester. S-Adenosyl-L-methionine + Magnesium protoporphyrin <=> S-Adenosyl-L-homocysteine + Magnesium protoporphyrin monomethyl ester (R04237, EC 2.1.1.11). Catalysed by magnesium-protoporphyrin O-methyltransferase: NIES2098_42270.
  Magnesium protoporphyrin monomethyl ester <=> 13(1)-Hydroxy-magnesium-protoporphyrin IX 13-monomethyl ester. Magnesium protoporphyrin monomethyl ester + NADPH + H+ + Oxygen <=> 13(1)-Hydroxy-magnesium-protoporphyrin IX 13-monomethyl ester + NADP+ + H2O (R06265, EC 1.14.13.81). Catalysed by magnesium-protoporphyrin IX monomethyl ester (oxidative) cyclase: NIES2098_22160, NIES2098_52250.
  13(1)-Hydroxy-magnesium-protoporphyrin IX 13-monomethyl ester <=> 13(1)-Oxo-magnesium-protoporphyrin IX 13-monomethyl ester. 13(1)-Hydroxy-magnesium-protoporphyrin IX 13-monomethyl ester + NADPH + H+ + Oxygen <=> 13(1)-Oxo-magnesium-protoporphyrin IX 13-monomethyl ester + NADP+ + 2 H2O (R06266, EC 1.14.13.81). Catalysed by magnesium-protoporphyrin IX monomethyl ester (oxidative) cyclase: NIES2098_22160, NIES2098_52250.
  13(1)-Oxo-magnesium-protoporphyrin IX 13-monomethyl ester <=> Divinylprotochlorophyllide. 13(1)-Oxo-magnesium-protoporphyrin IX 13-monomethyl ester + NADPH + H+ + Oxygen <=> Divinylprotochlorophyllide + NADP+ + 2 H2O (R06267, EC 1.14.13.81). Catalysed by magnesium-protoporphyrin IX monomethyl ester (oxidative) cyclase: NIES2098_22160, NIES2098_52250.
  13(1)-Oxo-magnesium-protoporphyrin IX 13-monomethyl ester <=> Divinylprotochlorophyllide. 13(1)-Oxo-magnesium-protoporphyrin IX 13-monomethyl ester + S-Adenosyl-L-methionine <=> Divinylprotochlorophyllide + 5'-Deoxyadenosine + L-Methionine (R06270, EC 1.21.98.3). Catalysed by anaerobic magnesium-protoporphyrin IX monomethyl ester cyclase: NIES2098_10690.
  13(1)-Hydroxy-magnesium-protoporphyrin IX 13-monomethyl ester <=> 13(1)-Oxo-magnesium-protoporphyrin IX 13-monomethyl ester. 13(1)-Hydroxy-magnesium-protoporphyrin IX 13-monomethyl ester + S-Adenosyl-L-methionine <=> 13(1)-Oxo-magnesium-protoporphyrin IX 13-monomethyl ester + 5'-Deoxyadenosine + L-Methionine (R06269, EC 1.21.98.3). Catalysed by anaerobic magnesium-protoporphyrin IX monomethyl ester cyclase: NIES2098_10690.
  Magnesium protoporphyrin monomethyl ester <=> 13(1)-Hydroxy-magnesium-protoporphyrin IX 13-monomethyl ester. Magnesium protoporphyrin monomethyl ester + S-Adenosyl-L-methionine + H2O <=> 13(1)-Hydroxy-magnesium-protoporphyrin IX 13-monomethyl ester + 5'-Deoxyadenosine + L-Methionine (R06268, EC 1.21.98.3). Catalysed by anaerobic magnesium-protoporphyrin IX monomethyl ester cyclase: NIES2098_10690.
  Biliverdin <=> (3Z)-Phycocyanobilin. Biliverdin + 4 Reduced ferredoxin <=> (3Z)-Phycocyanobilin + 4 Oxidized ferredoxin (R05817, EC 1.3.7.5). Catalysed by phycocyanobilin:ferredoxin oxidoreductase: NIES2098_32020, NIES2098_62510.
  Biliverdin <=> 15,16-Dihydrobiliverdin. Biliverdin + Reduced ferredoxin <=> 15,16-Dihydrobiliverdin + Oxidized ferredoxin (R05818, EC 1.3.7.2). Catalysed by 15,16-dihydrobiliverdin:ferredoxin oxidoreductase: NIES2098_31940.
  15,16-Dihydrobiliverdin <=> (3Z)-Phycoerythrobilin. 15,16-Dihydrobiliverdin + Reduced ferredoxin <=> (3Z)-Phycoerythrobilin + Oxidized ferredoxin (R05819, EC 1.3.7.3). Catalysed by phycoerythrobilin:ferredoxin oxidoreductase: NIES2098_31930.
  Heme <=> Heme O. Heme + H2O + trans,trans-Farnesyl diphosphate <=> Heme O + Diphosphate (R07411, EC 2.5.1.141). Catalysed by heme o synthase: NIES2098_68930.
  Heme O <=> Heme A. Heme O + H2O + 2 Acceptor <=> Heme A + 2 Reduced acceptor (R07412, EC 1.17.99.9). Catalysed by heme a synthase: NIES2098_68940.
  Heme <=> Biliverdin. Heme + 6 Reduced ferredoxin + 3 Oxygen + 6 H+ <=> Biliverdin + Fe2+ + CO + 6 Oxidized ferredoxin + 3 H2O (R11579, EC 1.14.15.20). Catalysed by heme oxygenase (biliverdin-producing, ferredoxin): NIES2098_10670, NIES2098_52270, NIES2098_63190.
  Heme <=> Biliverdin-IX-delta. Heme + 3 Reduced acceptor + 3 Oxygen <=> Biliverdin-IX-delta + CO + Fe2+ + 3 Acceptor + 3 H2O (R11816, EC 1.14.99.58). Catalysed by heme oxygenase (biliverdin-IX-beta and delta-forming): NIES2098_35070.
  3-Phospho-D-glycerate <=> 3-Phospho-D-glyceroyl phosphate. ATP + 3-Phospho-D-glycerate <=> ADP + 3-Phospho-D-glyceroyl phosphate (R01512, EC 2.7.2.3). Catalysed by phosphoglycerate kinase: pgk (NIES2098_70710).
  3-Phospho-D-glycerate <=> 3-Phosphonooxypyruvate. 3-Phospho-D-glycerate + NAD+ <=> 3-Phosphonooxypyruvate + NADH + H+ (R01513, EC 1.1.1.95). Catalysed by D-3-phosphoglycerate dehydrogenase / 2-oxoglutarate reductase: NIES2098_63510.
  L-Serine <=> Pyruvate. L-Serine <=> Pyruvate + Ammonia (R00220, EC 4.3.1.19). Catalysed by threonine dehydratase: NIES2098_45810.
  O-Phospho-L-serine <=> 3-Phosphonooxypyruvate. O-Phospho-L-serine + 2-Oxoglutarate <=> 3-Phosphonooxypyruvate + L-Glutamate (R04173, EC 2.6.1.52). Catalysed by phosphoserine aminotransferase: NIES2098_25200.
  L-Homocysteine <=> L-Methionine. 5-Methyltetrahydrofolate + L-Homocysteine <=> Tetrahydrofolate + L-Methionine (R00946, EC 2.1.1.13). Catalysed by 5-methyltetrahydrofolate--homocysteine methyltransferase: NIES2098_54430.
  2-(2'-Methylthio)ethylmalic acid <=> 3-(2'-Methylthio)ethylmalic acid (R08620, EC 4.2.1.170). Catalysed by 3-isopropylmalate/(R)-2-methylmalate dehydratase large subunit: NIES2098_07530.
  2-Phospho-D-glycerate <=> Phosphoenolpyruvate. 2-Phospho-D-glycerate <=> Phosphoenolpyruvate + H2O (R00658, EC 4.2.1.11). Catalysed by enolase 1/2/3: NIES2098_60350.
  2-Phospho-D-glycerate <=> 3-Phospho-D-glycerate (R01518, EC 5.4.2.12). Catalysed by 2,3-bisphosphoglycerate-independent phosphoglycerate mutase: NIES2098_04360.
  Ammonia <=> L-Glutamine. L-Glutamine + H2O <=> L-Glutamate + Ammonia (R00256, EC 3.5.1.2, 6.3.5.5). Catalysed by glutaminase: NIES2098_02020, NIES2098_52120; carbamoyl-phosphate synthase large subunit: NIES2098_02370, carB; carbamoyl-phosphate synthase small subunit: NIES2098_18460; phosphoribosylformylglycinamidine synthase subunit PurQ / glutaminase: NIES2098_57920.
  L-Proline <=> (S)-1-Pyrroline-5-carboxylate. L-Proline + NAD+ <=> (S)-1-Pyrroline-5-carboxylate + NADH + H+ (R01248, EC 1.5.1.2). Catalysed by pyrroline-5-carboxylate reductase: NIES2098_11970.
  L-Proline <=> (S)-1-Pyrroline-5-carboxylate. L-Proline + NADP+ <=> (S)-1-Pyrroline-5-carboxylate + NADPH + H+ (R01251, EC 1.5.1.2). Catalysed by pyrroline-5-carboxylate reductase: NIES2098_11970.

This pathway is Biosynthesis of secondary metabolites - Calothrix sp. NIES-2098.
KEGG pathway caln01110
